Cardiolipin Biosynthesis CL(18:2(9Z,12Z)/20:4(5Z,8Z,11Z,14Z)/20:4(5Z,8Z,11Z,14Z)/18:1(9Z)) (SMP0029460, PW030337)

Organism: Homo sapiens
Category: Metabolite Pathway / Metabolic

Description
Cardiolipin (CL) is an important component of the inner mitochondrial membrane where it constitutes about 20% of the total lipid composition. It is essential for the optimal function of numerous enzymes that are involved in mitochondrial energy metabolism. (Wikipedia) Cardiolipin biosynthesis occurs mainly in the mitochondria, but there also exists an alternative synthesis route for CDP-diacylglycerol that takes place in the endoplasmic reticulum. This second route may supplement this pathway. All membrane-localized enzymes are coloured dark green in the image. First, dihydroxyacetone phosphate (or glycerone phosphate) from glycolysis is used by the cytosolic enzyme glycerol-3-phosphate dehydrogenase [NAD(+)] to synthesize sn-glycerol 3-phosphate. Second, the mitochondrial outer membrane enzyme glycerol-3-phosphate acyltransferase esterifies an acyl-group to the sn-1 position of sn-glycerol 3-phosphate to form 1-acyl-sn-glycerol 3-phosphate (lysophosphatidic acid or LPA). Third, the enzyme 1-acyl-sn-glycerol-3-phosphate acyltransferase converts LPA into phosphatidic acid (PA or 1,2-diacyl-sn-glycerol 3-phosphate) by esterifying an acyl-group to the sn-2 position of the glycerol backbone. PA is then transferred to the inner mitochondrial membrane to continue cardiolipin synthesis. Fourth, magnesium-dependent phosphatidate cytidylyltransferase catalyzes the conversion of PA into CDP-diacylglycerol. Fifth, CDP-diacylglycerol--glycerol-3-phosphate 3-phosphatidyltransferase synthesizes phosphatidylglycerophosphate (PGP). Sixth, phosphatidylglycerophosphatase and protein-tyrosine phosphatase dephosphorylates PGP to form phosphatidylglycerol (PG). Last, cardiolipin synthase catalyzes the synthesis of cardiolipin by transferring a phosphatidyl group from a second CDP-diacylglycerol to PG. It requires a divalent metal cation cofactor.

Reactions
1. NADH + Dihydroxyacetone phosphate + Hydrogen Ion => NAD + Glycerol 3-phosphate; catalysed by Glycerol-3-phosphate dehydrogenase [NAD(+)], cytoplasmic (GPD1)
2. Linoleoyl-CoA + Glycerol 3-phosphate => Coenzyme A + LPA(18:2(9Z,12Z)/0:0); catalysed by Glycerol-3-phosphate acyltransferase 1, mitochondrial (GPAM)
3. Arachidonyl-CoA + LPA(18:2(9Z,12Z)/0:0) => Coenzyme A + PA(18:2(9Z,12Z)/20:4(5Z,8Z,11Z,14Z)); catalysed by 1-acyl-sn-glycerol-3-phosphate acyltransferase epsilon (AGPAT5)
4. Cytidine triphosphate + PA(18:2(9Z,12Z)/20:4(5Z,8Z,11Z,14Z)) => CDP-DG(18:2(9Z,12Z)/20:4(5Z,8Z,11Z,14Z)) + Pyrophosphate; catalysed by Phosphatidate cytidylyltransferase 2 (CDS2); EC 2.7.7.41
5. CDP-DG(18:2(9Z,12Z)/20:4(5Z,8Z,11Z,14Z)) + Glycerol 3-phosphate => Cytidine monophosphate + PGP(18:2(9Z,12Z)/20:4(5Z,8Z,11Z,14Z)); catalysed by CDP-diacylglycerol--glycerol-3-phosphate 3-phosphatidyltransferase, mitochondrial (PGS1); EC 2.7.8.5
6. Water + PGP(18:2(9Z,12Z)/20:4(5Z,8Z,11Z,14Z)) => PG(18:2(9Z,12Z)/20:4(5Z,8Z,11Z,14Z)) + Phosphate; catalysed by Phosphatidylglycerophosphatase and protein-tyrosine phosphatase 1 (PTPMT1)
7. CDP-DG(20:4(5Z,8Z,11Z,14Z)/18:1(9Z)) + PG(18:2(9Z,12Z)/20:4(5Z,8Z,11Z,14Z)) => Cytidine monophosphate + CL(18:2(9Z,12Z)/20:4(5Z,8Z,11Z,14Z)/20:4(5Z,8Z,11Z,14Z)/18:1(9Z)); catalysed by Cardiolipin synthase (CRLS1)

Linked pathways
Glycolysis via Dihydroxyacetone phosphate

Proteins
Phosphatidate cytidylyltransferase 2 (CDS2, O95674); Cardiolipin synthase (CRLS1, Q9UJA2); CDP-diacylglycerol--glycerol-3-phosphate 3-phosphatidyltransferase, mitochondrial (PGS1, Q32NB8); Glycerol-3-phosphate acyltransferase 1, mitochondrial (GPAM, Q9HCL2); Glycerol-3-phosphate dehydrogenase [NAD(+)], cytoplasmic (GPD1, P21695); Phosphatidylglycerophosphatase and protein-tyrosine phosphatase 1 (PTPMT1, Q8WUK0); 1-acyl-sn-glycerol-3-phosphate acyltransferase epsilon (AGPAT5, Q9NUQ2)

Metabolites
Arachidonyl-CoA; CDP-DG(18:2(9Z,12Z)/20:4(5Z,8Z,11Z,14Z)); CDP-DG(20:4(5Z,8Z,11Z,14Z)/18:1(9Z)); CL(18:2(9Z,12Z)/20:4(5Z,8Z,11Z,14Z)/20:4(5Z,8Z,11Z,14Z)/18:1(9Z)); Coenzyme A; Cytidine monophosphate; Cytidine triphosphate; Dihydroxyacetone phosphate; Glycerol 3-phosphate; Hydrogen Ion; LPA(18:2(9Z,12Z)/0:0); Linoleoyl-CoA; NAD; NADH; PA(18:2(9Z,12Z)/20:4(5Z,8Z,11Z,14Z)); PG(18:2(9Z,12Z)/20:4(5Z,8Z,11Z,14Z)); PGP(18:2(9Z,12Z)/20:4(5Z,8Z,11Z,14Z)); Phosphate; Pyrophosphate; Water

References
PMID 16678169, PMID 21173190, PMID 22409430, PMID 18238778, PMID 16460752, PMID 24549054, PMID 7772607, PMID 14702039, PMID 17974005